Model Exported from COBRA Toolbox (emilpaulitz/PCM): Porphyrin metabolism
Organism: an organism or community that the file does not name
5 reactions and 5 genes.

1. protoheme,NADPH---hemoprotein reductase:oxygen oxidoreductase (alpha-methene-oxidizing, hydroxylating) (R00311), EC 1.14.14.18
   3 O2, oxygen + 5 H+, proton + 3 [Reduced NADPH---hemoprotein reductase] + Heme -> 3 H2O, water + 3 [Oxidized NADPH---hemoprotein reductase] + Fe2+ + CO + Biliverdin  (chloroplast)
   Genes: At1g58300 or At1g69720 or At2g26670
   KEGG R00311; MetaNetX MNXR106466
   Note: Imported from aragem model, gpr from Uniprot

2. (3Z)-phytochromobilin:ferredoxin oxidoreductase (R03678), EC 1.3.7.4
   4 H+, proton + 2 Reduced ferredoxin + Biliverdin -> 2 Oxidized ferredoxin + (3Z)-Phytochromobilin  (chloroplast)
   Genes: At3g09150
   KEGG R03678; MetaNetX MNXR148295
   Note: Evidence and GPR from Uniprot or BRENDA

3. protoheme,reduced ferredoxin:oxygen oxidoreductase (alpha-methene-oxidizing, hydroxylating) (R11579), EC 1.14.15.20
   3 O2, oxygen + 8 H+, proton + 6 Reduced ferredoxin + Heme -> 3 H2O, water + 6 Oxidized ferredoxin + Fe2+ + CO + Biliverdin  (chloroplast)
   KEGG R11579; MetaNetX MNXR114871
   Note: Imported from aragem model, gpr from Uniprot

4. pheophorbide-a,ferredoxin:oxygen oxidoreductase (biladiene-forming) (R08921), EC 1.14.15.17
   O2, oxygen + 2 H+, proton + 2 Reduced ferredoxin + Pheophorbide a -> 2 Oxidized ferredoxin + Red chlorophyll catabolite  (chloroplast)
   Genes: At3g44880
   KEGG R08921; MetaNetX MNXR150447
   Note: Imported from aragem model, gpr from Uniprot

5. coproporphyrinogen-III:S-adenosyl-L-methionine oxidoreductase(decarboxylating) (R06895), EC 1.3.98.3
   2 S-Adenosylmethionine + Coproporphyrinogen_III -> 2 CO2, carbon dioxide + 2 L-Methionine + Protoporphyrinogen_IX + 2 5'-Deoxyadenosine  (chloroplast)
   Rhea 15425, 15426; KEGG R06895; MetaNetX MNXR190830
   Note: Evidence and GPR from Uniprot or BRENDA

Genes: At1g58300, At1g69720, At2g26670, At3g44880, At3g09150